Pathway: Peptidoglycan biosynthesis - Streptococcus suis ST1 (serotype 1)
KEGG pathway srp00550
Organism: Streptococcus suis ST1 (serotype 1) (Prokaryotes > Bacteria > Bacilli > Streptococcus)
Projected from a reference pathway through KEGG orthologs, so not all of it need apply to this organism.
Class: Metabolism > Glycan biosynthesis and metabolism

Reactions
  UDP-N-acetyl-alpha-D-glucosamine => UDP-N-acetyl-3-(1-carboxyvinyl)-D-glucosamine. Phosphoenolpyruvate + UDP-N-acetyl-alpha-D-glucosamine <=> UDP-N-acetyl-3-(1-carboxyvinyl)-D-glucosamine + Orthophosphate (R00660, EC 2.5.1.7). Catalysed by UDP-N-acetylglucosamine 1-carboxyvinyltransferase: murA1 (SSUST1_0789), murZ (SSUST1_1498).
  UDP-N-acetyl-3-(1-carboxyvinyl)-D-glucosamine => UDP-N-acetylmuramate. UDP-N-acetylmuramate + NAD+ <=> UDP-N-acetyl-3-(1-carboxyvinyl)-D-glucosamine + NADH + H+ (R03191, EC 1.3.1.98). Catalysed by UDP-N-acetylmuramate dehydrogenase: murB (SSUST1_1031).
  UDP-N-acetylmuramate => UDP-N-acetylmuramoyl-L-alanine. ATP + UDP-N-acetylmuramate + L-Alanine <=> ADP + Orthophosphate + UDP-N-acetylmuramoyl-L-alanine (R03193, EC 6.3.2.8). Catalysed by UDP-N-acetylmuramate--alanine ligase: murC (SSUST1_1607).
  UDP-N-acetylmuramoyl-L-alanine => UDP-N-acetylmuramoyl-L-alanyl-D-glutamate. ATP + UDP-N-acetylmuramoyl-L-alanine + D-Glutamate <=> ADP + Orthophosphate + UDP-N-acetylmuramoyl-L-alanyl-D-glutamate (R02783, EC 6.3.2.9). Catalysed by UDP-N-acetylmuramoylalanine--D-glutamate ligase: murD (SSUST1_0478).
  UDP-N-acetylmuramoyl-L-alanyl-D-glutamate => UDP-N-acetylmuramoyl-L-alanyl-gamma-D-glutamyl-L-lysine. ATP + UDP-N-acetylmuramoyl-L-alanyl-D-glutamate + L-Lysine <=> ADP + Orthophosphate + UDP-N-acetylmuramoyl-L-alanyl-gamma-D-glutamyl-L-lysine (R02786, EC 6.3.2.7). Catalysed by UDP-N-acetylmuramoyl-L-alanyl-D-glutamate-L-lysine ligase: murE (SSUST1_1159).
  UDP-N-acetylmuramoyl-L-alanyl-gamma-D-glutamyl-L-lysine + D-Alanyl-D-alanine => UDPMurNAc(oyl-L-Ala-D-gamma-Glu-L-Lys-D-Ala-D-Ala). ATP + UDP-N-acetylmuramoyl-L-alanyl-gamma-D-glutamyl-L-lysine + D-Alanyl-D-alanine <=> ADP + Orthophosphate + UDPMurNAc(oyl-L-Ala-D-gamma-Glu-L-Lys-D-Ala-D-Ala) (R04573, EC 6.3.2.10). Catalysed by UDP-N-acetylmuramoyl-tripeptide--D-alanyl-D-alanine ligase: SSUST1_0609.
  UDPMurNAc(oyl-L-Ala-D-gamma-Glu-L-Lys-D-Ala-D-Ala) + di-trans,poly-cis-Undecaprenyl phosphate => MurAc(oyl-L-Ala-D-gamma-Glu-L-Lys-D-Ala-D-Ala)-diphospho-undecaprenol. UDPMurNAc(oyl-L-Ala-D-gamma-Glu-L-Lys-D-Ala-D-Ala) + di-trans,poly-cis-Undecaprenyl phosphate <=> UMP + MurAc(oyl-L-Ala-D-gamma-Glu-L-Lys-D-Ala-D-Ala)-diphospho-undecaprenol (R05629, EC 2.7.8.13). Catalysed by phospho-N-acetylmuramoyl-pentapeptide-transferase: mraY (SSUST1_1625).
  MurAc(oyl-L-Ala-D-gamma-Glu-L-Lys-D-Ala-D-Ala)-diphospho-undecaprenol => Undecaprenyl-diphospho-N-acetylmuramoyl-(N-acetylglucosamine)-L-alanyl-gamma-D-glutamyl-L-lysyl-D-alanyl-D-alanine. MurAc(oyl-L-Ala-D-gamma-Glu-L-Lys-D-Ala-D-Ala)-diphospho-undecaprenol + UDP-N-acetyl-alpha-D-glucosamine <=> Undecaprenyl-diphospho-N-acetylmuramoyl-(N-acetylglucosamine)-L-alanyl-gamma-D-glutamyl-L-lysyl-D-alanyl-D-alanine + UDP (R05662, EC 2.4.1.227). Catalysed by UDP-N-acetylglucosamine--N-acetylmuramyl-(pentapeptide) pyrophosphoryl-undecaprenol N-acetylglucosamine transferase: murG (SSUST1_0479).
  Undecaprenyl-diphospho-N-acetylmuramoyl-(N-acetylglucosamine)-L-alanyl-gamma-D-glutamyl-L-lysyl-D-alanyl-D-alanine => Undecaprenyl-diphospho-N-acetylmuramoyl-(N-acetylglucosamine)-L-alanyl-D-isoglutaminyl-L-lysyl-D-alanyl-D-alanine. ATP + Undecaprenyl-diphospho-N-acetylmuramoyl-(N-acetylglucosamine)-L-alanyl-gamma-D-glutamyl-L-lysyl-D-alanyl-D-alanine + Ammonia <=> ADP + Orthophosphate + Undecaprenyl-diphospho-N-acetylmuramoyl-(N-acetylglucosamine)-L-alanyl-D-isoglutaminyl-L-lysyl-D-alanyl-D-alanine (R05030, EC 6.3.5.13). Catalysed by lipid II isoglutaminyl synthase (glutamine-hydrolysing): SSUST1_1374; lipid II isoglutaminyl synthase (glutamine-hydrolysing): SSUST1_1373.
  UDP-N-acetylmuramoyl-L-alanyl-gamma-D-glutamyl-meso-2,6-diaminopimelate + D-Alanyl-D-alanine => UDP-N-acetylmuramoyl-L-alanyl-D-glutamyl-6-carboxy-L-lysyl-D-alanyl-D-alanine. ATP + UDP-N-acetylmuramoyl-L-alanyl-gamma-D-glutamyl-meso-2,6-diaminopimelate + D-Alanyl-D-alanine <=> ADP + Orthophosphate + UDP-N-acetylmuramoyl-L-alanyl-D-glutamyl-6-carboxy-L-lysyl-D-alanyl-D-alanine (R04617, EC 6.3.2.10). Catalysed by UDP-N-acetylmuramoyl-tripeptide--D-alanyl-D-alanine ligase: SSUST1_0609.
  UDP-N-acetylmuramoyl-L-alanyl-D-glutamyl-6-carboxy-L-lysyl-D-alanyl-D-alanine + di-trans,poly-cis-Undecaprenyl phosphate => Undecaprenyl-diphospho-N-acetylmuramoyl-L-alanyl-D-glutamyl-meso-2,6-diaminopimeloyl-D-alanyl-D-alanine. UDP-N-acetylmuramoyl-L-alanyl-D-glutamyl-6-carboxy-L-lysyl-D-alanyl-D-alanine + di-trans,poly-cis-Undecaprenyl phosphate <=> UMP + Undecaprenyl-diphospho-N-acetylmuramoyl-L-alanyl-D-glutamyl-meso-2,6-diaminopimeloyl-D-alanyl-D-alanine (R05630, EC 2.7.8.13). Catalysed by phospho-N-acetylmuramoyl-pentapeptide-transferase: mraY.
  Undecaprenyl-diphospho-N-acetylmuramoyl-L-alanyl-D-glutamyl-meso-2,6-diaminopimeloyl-D-alanyl-D-alanine => Undecaprenyl-diphospho-N-acetylmuramoyl-(N-acetylglucosamine)-L-alanyl-D-glutamyl-meso-2,6-diaminopimeloyl-D-alanyl-D-alanine. Undecaprenyl-diphospho-N-acetylmuramoyl-L-alanyl-D-glutamyl-meso-2,6-diaminopimeloyl-D-alanyl-D-alanine + UDP-N-acetyl-alpha-D-glucosamine <=> Undecaprenyl-diphospho-N-acetylmuramoyl-(N-acetylglucosamine)-L-alanyl-D-glutamyl-meso-2,6-diaminopimeloyl-D-alanyl-D-alanine + UDP (R05032, EC 2.4.1.227). Catalysed by UDP-N-acetylglucosamine--N-acetylmuramyl-(pentapeptide) pyrophosphoryl-undecaprenol N-acetylglucosamine transferase: murG.
  UDP-N-acetyl-3-(1-carboxyvinyl)-D-glucosamine => UDP-N-acetylmuramate. UDP-N-acetylmuramate + NADP+ <=> UDP-N-acetyl-3-(1-carboxyvinyl)-D-glucosamine + NADPH + H+ (R03192, EC 1.3.1.98). Catalysed by UDP-N-acetylmuramate dehydrogenase: murB.
  D-Alanine <=> D-Alanyl-D-alanine. ATP + 2 D-Alanine <=> ADP + Orthophosphate + D-Alanyl-D-alanine (R01150, EC 6.3.2.4). Catalysed by D-alanine-D-alanine ligase: ddlA (SSUST1_0607).
  di-trans,poly-cis-Undecaprenol => di-trans,poly-cis-Undecaprenyl phosphate. ATP + di-trans,poly-cis-Undecaprenol <=> ADP + di-trans,poly-cis-Undecaprenyl phosphate (R05626, EC 2.7.1.66). Catalysed by undecaprenol kinase: dgk (SSUST1_0563).
  trans,trans-Farnesyl diphosphate => di-trans,poly-cis-Undecaprenyl diphosphate. trans,trans-Farnesyl diphosphate + 8 Isopentenyl diphosphate <=> di-trans,poly-cis-Undecaprenyl diphosphate + 8 Diphosphate (R06447, EC 2.5.1.31). Catalysed by undecaprenyl diphosphate synthase: SSUST1_1859.
  di-trans,poly-cis-Undecaprenyl diphosphate => di-trans,poly-cis-Undecaprenyl phosphate. di-trans,poly-cis-Undecaprenyl diphosphate + H2O <=> di-trans,poly-cis-Undecaprenyl phosphate + Orthophosphate (R05627, EC 3.6.1.27). Catalysed by undecaprenyl-diphosphatase: bacA (SSUST1_1766); undecaprenyl-diphosphatase: SSUST1_1583.

Other genes on the map
  SSUST1_0412: membrane carboxypeptidase (penicillin-binding protein) [K05366; EC 2.4.99.28, 3.4.16.4]
  SSUST1_1880: penicillin-binding protein 2A [K12555; EC 2.4.99.28, 3.4.16.4]
  SSUST1_1758: Serine-type D-Ala-D-Ala carboxypeptidase [K07258; EC 3.4.16.4]
  SSUST1_1086: D-alanyl-D-alanine carboxypeptidase [K07260; EC 3.4.17.14]
  SSUST1_0133: membrane carboxypeptidase (penicillin-binding protein) [K03693]
  penA (SSUST1_0605): penicillin-binding protein 2b [K00687]
  pbpX (SSUST1_1626): penicillin binding protein 2x [K12556]
